EMBL GEMs Weissella koreensis KACC 15510: Purine metabolism
Organism: Weissella koreensis KACC 15510
4 reactions and 3 genes.
The model file names no subsystems; reactions are grouped by the subsystem or pathway that their identifiers have in BiGG, VMH, KEGG or MetaCyc, so a group may be only a fragment of its pathway.

1. Allantoin transport in via proton symport (ALLTNt2r)
   Allantoin [extracellular space] + H+ [extracellular space] <=> Allantoin [cytosol] + H+ [cytosol]

2. Deoxyadenosine kinase (DADNK), EC 2.7.1.76
   ATP + Deoxyadenosine => ADP + DAMP + H+  (cytosol)
   Genes: WKK_RS06135 [WP_006845224_1]

3. Deoxyguanosine kinase (DGNSK), EC 2.7.1.113, 2.7.1.145, 2.7.1.74
   ATP + Deoxyguanosine => ADP + DGMP + H+  (cytosol)
   Genes: WKK_RS02850 [WP_006846005_1]

4. Nucleoside diphosphate kinase  ATPIDP (NDPK9), EC 2.7.4.6
   ATP + IDP => ADP + ITP  (cytosol)
   Genes: ndk [WP_006845452_1]

Genes: WKK_RS06135, WKK_RS02850, ndk